Pathway: Metabolic pathways - Moraxella cuniculi (part 2 of 6)
KEGG pathway mcun01100
Organism: Moraxella cuniculi (Prokaryotes > Bacteria > other Gammaproteobacteria > Moraxella)
Derived from the reference map by orthology, which does not show that the pathway is active here.

Gluconeogenesis, oxaloacetate => fructose-6P (module M00003, complete in this genome)
Step 5: 3-Phospho-D-glyceroyl phosphate <=> D-Glyceraldehyde 3-phosphate. D-Glyceraldehyde 3-phosphate + Orthophosphate + NAD+ <=> 3-Phospho-D-glyceroyl phosphate + NADH + H+ (R01061, EC 1.2.1.12). Catalysed by glyceraldehyde 3-phosphate dehydrogenase (phosphorylating): gapA (NCTC10297_01328), gap (NCTC10297_01642).
Step 6: D-Glyceraldehyde 3-phosphate <=> Glycerone phosphate (R01015, EC 5.3.1.1). Catalysed by triosephosphate isomerase (TIM): tpiA (NCTC10297_00640).
Step 7: Glycerone phosphate + D-Glyceraldehyde 3-phosphate <=> D-Fructose 1,6-bisphosphate. D-Fructose 1,6-bisphosphate <=> Glycerone phosphate + D-Glyceraldehyde 3-phosphate (R01068, EC 4.1.2.13). Catalysed by fructose-bisphosphate aldolase, class II: fda (NCTC10297_01523).
Step 8: D-Fructose 1,6-bisphosphate <=> D-Fructose 6-phosphate. D-Fructose 1,6-bisphosphate + H2O <=> D-Fructose 6-phosphate + Orthophosphate (R00762, EC 3.1.3.11). Catalysed by fructose-1,6-bisphosphatase I: fbp_2 (NCTC10297_00917).

Methylcitrate cycle (module M00982, complete in this genome)
Step 1: Oxaloacetate + Propanoyl-CoA <=> 2-Methylcitrate. 2-Methylcitrate + CoA <=> Propanoyl-CoA + Oxaloacetate + H2O (R00931, EC 2.3.3.5). Catalysed by 2-methylcitrate synthase: prpC.
Step 2: 2-Methylcitrate <=> 2-Methyl-trans-aconitate. 2-Methylcitrate <=> 2-Methyl-trans-aconitate + H2O (R11263, EC 4.2.1.117). Catalysed by 2-methylcitrate dehydratase (2-methyl-trans-aconitate forming): citB (NCTC10297_00850).
Step 3: 2-Methyl-trans-aconitate <=> (Z)-But-2-ene-1,2,3-tricarboxylate (R11264, EC 5.3.3.-). Catalysed by 2-methylaconitate isomerase: mii_1 (NCTC10297_00231), mii_2 (NCTC10297_00847).
Step 4: (Z)-But-2-ene-1,2,3-tricarboxylate <=> (2S,3R)-3-Hydroxybutane-1,2,3-tricarboxylate. (2S,3R)-3-Hydroxybutane-1,2,3-tricarboxylate <=> (Z)-But-2-ene-1,2,3-tricarboxylate + H2O (R04425, EC 4.2.1.99). Catalysed by aconitate hydratase 2 / 2-methylisocitrate dehydratase: acnB.
Step 5: (2S,3R)-3-Hydroxybutane-1,2,3-tricarboxylate <=> Succinate. (2S,3R)-3-Hydroxybutane-1,2,3-tricarboxylate <=> Pyruvate + Succinate (R00409, EC 4.1.3.30). Catalysed by isocitrate/methylisocitrate lyase: NCTC10297_00215; methylisocitrate lyase: prpB (NCTC10297_00854).
Step 6: Succinate <=> Fumarate. Reaction R02164 (sdhA, sdhB, sdhC, sdhD), as in step 8 of module M00009.
Step 7: Fumarate <=> (S)-Malate. Reaction R01082 (fumB, fumC), as in step 9 of module M00009.
Step 8: (S)-Malate <=> Oxaloacetate. Reaction R00342 (mdh), as in step 10 of module M00009. Alternatively: Reaction R00361 (mqo), as in step 10 of module M00009.

Deoxyribonucleotide biosynthesis, ADP/GDP/CDP/UDP => dATP/dGTP/dCTP/dUTP (module M00053, complete in this genome)
Step 1: ADP <=> dADP. dADP + Thioredoxin disulfide + H2O <=> Thioredoxin + ADP (R02017, EC 1.17.4.1). Catalysed by ribonucleoside-diphosphate reductase alpha chain: nrdA (NCTC10297_01362); ribonucleoside-diphosphate reductase beta chain: nrdB (NCTC10297_01747).
Step 2: dADP <=> dATP. ATP + dADP <=> ADP + dATP (R01137, EC 2.7.4.6). Catalysed by nucleoside-diphosphate kinase: ndk (NCTC10297_01555).
Step 3: New starting compound: GDP <=> dGDP. dGDP + Thioredoxin disulfide + H2O <=> GDP + Thioredoxin (R02019, EC 1.17.4.1). Catalysed by ribonucleoside-diphosphate reductase alpha chain: nrdA; ribonucleoside-diphosphate reductase beta chain: nrdB.
Step 4: dGDP <=> dGTP. ATP + dGDP <=> ADP + dGTP (R01857, EC 2.7.4.6). Catalysed by nucleoside-diphosphate kinase: ndk.
Step 5: New starting compound: CDP <=> dCDP. dCDP + Thioredoxin disulfide + H2O <=> Thioredoxin + CDP (R02024, EC 1.17.4.1). Catalysed by ribonucleoside-diphosphate reductase alpha chain: nrdA; ribonucleoside-diphosphate reductase beta chain: nrdB.
Step 6: dCDP <=> dCTP. ATP + dCDP <=> ADP + dCTP (R02326, EC 2.7.4.6). Catalysed by nucleoside-diphosphate kinase: ndk.
Step 7: New starting compound: UDP <=> dUDP. dUDP + Thioredoxin disulfide + H2O <=> Thioredoxin + UDP (R02018, EC 1.17.4.1). Catalysed by ribonucleoside-diphosphate reductase alpha chain: nrdA; ribonucleoside-diphosphate reductase beta chain: nrdB.
Step 8: dUDP <=> dUTP. ATP + dUDP <=> ADP + dUTP (R02331, EC 2.7.4.6). Catalysed by nucleoside-diphosphate kinase: ndk.

Siroheme biosynthesis, glutamyl-tRNA => siroheme (module M00846, complete in this genome)
Step 1: L-Glutamyl-tRNA(Glu) <=> (S)-4-Amino-5-oxopentanoate. Reaction R04109 (hemA), as in step 2 of module M00121.
Step 2: (S)-4-Amino-5-oxopentanoate <=> 5-Aminolevulinate. Reaction R02272 (hemL), as in step 3 of module M00121.
Step 3: 5-Aminolevulinate <=> Porphobilinogen. Reaction R00036 (hemB), as in step 4 of module M00121.
Step 4: Porphobilinogen <=> Hydroxymethylbilane. Reaction R00084 (hemC), as in step 5 of module M00121.
Step 5: Hydroxymethylbilane <=> Uroporphyrinogen III. Reaction R03165 (NCTC10297_00486), as in step 6 of module M00121.
Step 6: Uroporphyrinogen III <=> Precorrin 2. 2 S-Adenosyl-L-methionine + Uroporphyrinogen III <=> 2 S-Adenosyl-L-homocysteine + Precorrin 2 (R03194, EC 2.1.1.107). Catalysed by uroporphyrin-III C-methyltransferase / precorrin-2 dehydrogenase / sirohydrochlorin ferrochelatase: cysG (NCTC10297_01190).
Step 7: Precorrin 2 <=> Sirohydrochlorin. Precorrin 2 + NAD+ <=> Sirohydrochlorin + NADH + H+ (R03947, EC 1.3.1.76). Catalysed by uroporphyrin-III C-methyltransferase / precorrin-2 dehydrogenase / sirohydrochlorin ferrochelatase: cysG.
Step 8: Sirohydrochlorin <=> Siroheme. Siroheme + 2 H+ <=> Fe2+ + Sirohydrochlorin (R02864, EC 4.99.1.4). Catalysed by uroporphyrin-III C-methyltransferase / precorrin-2 dehydrogenase / sirohydrochlorin ferrochelatase: cysG.

PreQ1 biosynthesis, GTP => 7-Aminomethyl-7-deazaguanine (module M00988, complete in this genome)
Step 1: GTP <=> Formamidopyrimidine nucleoside triphosphate. Reaction R00428 (folE), as in step 1 of module M00126.
Step 2: Formamidopyrimidine nucleoside triphosphate <=> 2,5-Diaminopyrimidine nucleoside triphosphate. Reaction R05046 (folE), as in step 2 of module M00126.
Step 3: 2,5-Diaminopyrimidine nucleoside triphosphate <=> 2,5-Diamino-6-(5'-triphosphoryl-3',4'-trihydroxy-2'-oxopentyl)-amino-4-oxopyrimidine. Reaction R05048 (folE), as in step 3 of module M00126.
Step 4: 2,5-Diamino-6-(5'-triphosphoryl-3',4'-trihydroxy-2'-oxopentyl)-amino-4-oxopyrimidine <=> 7,8-Dihydroneopterin 3'-triphosphate. Reaction R04639 (folE), as in step 4 of module M00126.
Step 5: 7,8-Dihydroneopterin 3'-triphosphate <=> 6-Carboxy-5,6,7,8-tetrahydropterin. 7,8-Dihydroneopterin 3'-triphosphate + H2O <=> 6-Carboxy-5,6,7,8-tetrahydropterin + Acetaldehyde + Triphosphate (R09959, EC 4.1.2.50). Catalysed by 6-pyruvoyltetrahydropterin/6-carboxytetrahydropterin synthase: NCTC10297_01741.
Step 6: 6-Carboxy-5,6,7,8-tetrahydropterin <=> 7-Carboxy-7-carbaguanine. 6-Carboxy-5,6,7,8-tetrahydropterin <=> 7-Carboxy-7-carbaguanine + Ammonia (R10002, EC 4.3.99.3). Catalysed by 7-carboxy-7-deazaguanine synthase: queE (NCTC10297_00069).
Step 7: 7-Carboxy-7-carbaguanine <=> 7-Cyano-7-carbaguanine. 2 ATP + Ammonia + 7-Carboxy-7-carbaguanine <=> 2 AMP + 2 Diphosphate + 7-Cyano-7-carbaguanine (R09978, EC 6.3.4.20). Catalysed by 7-cyano-7-deazaguanine synthase: queC (NCTC10297_01431).
Step 8: 7-Cyano-7-carbaguanine <=> 7-Aminomethyl-7-carbaguanine. 7-Aminomethyl-7-carbaguanine + 2 NADP+ <=> 7-Cyano-7-carbaguanine + 2 NADPH + 2 H+ (R07605, EC 1.7.1.13). Catalysed by 7-cyano-7-deazaguanine reductase: queF (NCTC10297_00737).

Shikimate pathway, phosphoenolpyruvate + erythrose-4P => chorismate (module M00022, complete in this genome)
Step 1: Phosphoenolpyruvate + D-Erythrose 4-phosphate <=> 2-Dehydro-3-deoxy-D-arabino-heptonate 7-phosphate. Phosphoenolpyruvate + D-Erythrose 4-phosphate + H2O <=> 2-Dehydro-3-deoxy-D-arabino-heptonate 7-phosphate + Orthophosphate (R01826, EC 2.5.1.54). Catalysed by 3-deoxy-7-phosphoheptulonate synthase: aroF (NCTC10297_01598).
Step 2: 2-Dehydro-3-deoxy-D-arabino-heptonate 7-phosphate <=> 3-Dehydroquinate. 2-Dehydro-3-deoxy-D-arabino-heptonate 7-phosphate <=> 3-Dehydroquinate + Orthophosphate (R03083, EC 4.2.3.4). Catalysed by 3-dehydroquinate synthase: aroB (NCTC10297_00729).
Step 3: 3-Dehydroquinate <=> 3-Dehydroshikimate. 3-Dehydroquinate <=> 3-Dehydroshikimate + H2O (R03084, EC 4.2.1.10). Catalysed by 3-dehydroquinate dehydratase II: aroQ (NCTC10297_01167).
Step 4: 3-Dehydroshikimate <=> Shikimate. Shikimate + NADP+ <=> 3-Dehydroshikimate + NADPH + H+ (R02413, EC 1.1.1.25). Catalysed by shikimate dehydrogenase: aroE (NCTC10297_00791).
Step 5: Shikimate <=> Shikimate 3-phosphate. ATP + Shikimate <=> ADP + Shikimate 3-phosphate (R02412, EC 2.7.1.71). Catalysed by shikimate kinase: aroK (NCTC10297_00728).
Step 6: Shikimate 3-phosphate <=> 5-O-(1-Carboxyvinyl)-3-phosphoshikimate. Phosphoenolpyruvate + Shikimate 3-phosphate <=> Orthophosphate + 5-O-(1-Carboxyvinyl)-3-phosphoshikimate (R03460, EC 2.5.1.19). Catalysed by cyclohexadieny/prephenate dehydrogenase / 3-phosphoshikimate 1-carboxyvinyltransferase: aroA (NCTC10297_01609).
Step 7: 5-O-(1-Carboxyvinyl)-3-phosphoshikimate <=> Chorismate. 5-O-(1-Carboxyvinyl)-3-phosphoshikimate <=> Chorismate + Orthophosphate (R01714, EC 4.2.3.5). Catalysed by chorismate synthase: aroC (NCTC10297_01592).

UDP-MurNAc biosynthesis, Fru-6P => UDP-MurNAc (module M00995, complete in this genome)
Step 1: D-Fructose 6-phosphate <=> D-Glucosamine 6-phosphate. L-Glutamine + D-Fructose 6-phosphate <=> L-Glutamate + D-Glucosamine 6-phosphate (R00768, EC 2.6.1.16). Catalysed by glutamine---fructose-6-phosphate transaminase (isomerizing): glmS (NCTC10297_00357).
Step 2: D-Glucosamine 6-phosphate <=> alpha-D-Glucosamine 1-phosphate. alpha-D-Glucosamine 1-phosphate <=> D-Glucosamine 6-phosphate (R02060, EC 5.4.2.10). Catalysed by phosphoglucosamine mutase: glmM (NCTC10297_01788).
Step 3: alpha-D-Glucosamine 1-phosphate <=> N-Acetyl-alpha-D-glucosamine 1-phosphate. Acetyl-CoA + alpha-D-Glucosamine 1-phosphate <=> CoA + N-Acetyl-alpha-D-glucosamine 1-phosphate (R05332, EC 2.3.1.157). Catalysed by bifunctional UDP-N-acetylglucosamine pyrophosphorylase / glucosamine-1-phosphate N-acetyltransferase: glmU (NCTC10297_00290).
Step 4: N-Acetyl-alpha-D-glucosamine 1-phosphate <=> UDP-N-acetyl-alpha-D-glucosamine. UTP + N-Acetyl-alpha-D-glucosamine 1-phosphate <=> Diphosphate + UDP-N-acetyl-alpha-D-glucosamine (R00416, EC 2.7.7.23). Catalysed by bifunctional UDP-N-acetylglucosamine pyrophosphorylase / glucosamine-1-phosphate N-acetyltransferase: glmU.
Step 5: UDP-N-acetyl-alpha-D-glucosamine <=> UDP-N-acetyl-3-(1-carboxyvinyl)-D-glucosamine. Phosphoenolpyruvate + UDP-N-acetyl-alpha-D-glucosamine <=> UDP-N-acetyl-3-(1-carboxyvinyl)-D-glucosamine + Orthophosphate (R00660, EC 2.5.1.7). Catalysed by UDP-N-acetylglucosamine 1-carboxyvinyltransferase: murA (NCTC10297_00659).
Step 6: UDP-N-acetyl-3-(1-carboxyvinyl)-D-glucosamine <=> UDP-N-acetylmuramate. UDP-N-acetylmuramate + NAD+ <=> UDP-N-acetyl-3-(1-carboxyvinyl)-D-glucosamine + NADH + H+ (R03191, EC 1.3.1.98). Catalysed by UDP-N-acetylmuramate dehydrogenase: murB (NCTC10297_01756). Alternatively: UDP-N-acetylmuramate + NADP+ <=> UDP-N-acetyl-3-(1-carboxyvinyl)-D-glucosamine + NADPH + H+ (R03192, EC 1.3.1.98). Catalysed by UDP-N-acetylmuramate dehydrogenase: murB.

Tryptophan biosynthesis, chorismate => tryptophan (module M00023, complete in this genome)
Step 1: Chorismate <=> Anthranilate. Chorismate + Ammonia <=> Anthranilate + Pyruvate + H2O (R00985, EC 4.1.3.27). Catalysed by anthranilate synthase component I: trpE (NCTC10297_00804); anthranilate synthase component II: trpG (NCTC10297_01369). Alternatively: Chorismate + L-Glutamine <=> Anthranilate + Pyruvate + L-Glutamate (R00986, EC 4.1.3.27). Catalysed by anthranilate synthase component I: trpE; anthranilate synthase component II: trpG.
Step 2: Anthranilate <=> N-(5-Phospho-D-ribosyl)anthranilate. N-(5-Phospho-D-ribosyl)anthranilate + Diphosphate <=> Anthranilate + 5-Phospho-alpha-D-ribose 1-diphosphate (R01073, EC 2.4.2.18). Catalysed by anthranilate phosphoribosyltransferase: trpD (NCTC10297_01368).
Step 3: N-(5-Phospho-D-ribosyl)anthranilate <=> 1-(2-Carboxyphenylamino)-1-deoxy-D-ribulose 5-phosphate (R03509, EC 5.3.1.24). Catalysed by phosphoribosylanthranilate isomerase: trpF (NCTC10297_00740).
Step 4: 1-(2-Carboxyphenylamino)-1-deoxy-D-ribulose 5-phosphate <=> Indoleglycerol phosphate. 1-(2-Carboxyphenylamino)-1-deoxy-D-ribulose 5-phosphate <=> Indoleglycerol phosphate + CO2 + H2O (R03508, EC 4.1.1.48). Catalysed by indole-3-glycerol phosphate synthase: trpC (NCTC10297_01367).
Step 5: Indoleglycerol phosphate <=> L-Tryptophan. L-Serine + Indoleglycerol phosphate <=> L-Tryptophan + D-Glyceraldehyde 3-phosphate + H2O (R02722, EC 4.2.1.20). Catalysed by tryptophan synthase alpha chain: trpA (NCTC10297_00746); tryptophan synthase beta chain: trpB (NCTC10297_00745).

Glyoxylate cycle (module M00012, complete in this genome)
Step 1: Acetyl-CoA + Oxaloacetate <=> Citrate. Reaction R00351 (gltA, prpC), as in step 1 of module M00009.
Step 2: Citrate <=> cis-Aconitate. Reaction R01325 (acnB), as in step 2 of module M00009.
Step 3: cis-Aconitate <=> Isocitrate. Reaction R01900 (acnB), as in step 2 of module M00009.
Step 4: Isocitrate <=> Glyoxylate. Isocitrate <=> Succinate + Glyoxylate (R00479, EC 4.1.3.1). Catalysed by isocitrate/methylisocitrate lyase: NCTC10297_00215.
Step 5: Acetyl-CoA + Glyoxylate <=> (S)-Malate. (S)-Malate + CoA <=> Acetyl-CoA + H2O + Glyoxylate (R00472, EC 2.3.3.9). Catalysed by malate synthase: glcB (NCTC10297_00214).
Step 6: (S)-Malate <=> Oxaloacetate. Reaction R00342 (mdh), as in step 10 of module M00009.

Threonine biosynthesis, aspartate => homoserine => threonine (module M00018, complete in this genome)
Step 1: L-Aspartate <=> 4-Phospho-L-aspartate. Reaction R00480 (lysC), as in step 1 of module M00016.
Step 2: 4-Phospho-L-aspartate <=> L-Aspartate 4-semialdehyde. Reaction R02291 (asd), as in step 2 of module M00016.
Step 3: L-Aspartate 4-semialdehyde <=> L-Homoserine. L-Homoserine + NAD+ <=> L-Aspartate 4-semialdehyde + NADH + H+ (R01773, EC 1.1.1.3). Catalysed by homoserine dehydrogenase: hom (NCTC10297_01882). Alternatively: L-Homoserine + NADP+ <=> L-Aspartate 4-semialdehyde + NADPH + H+ (R01775, EC 1.1.1.3). Catalysed by homoserine dehydrogenase: hom.
Step 4: L-Homoserine <=> O-Phospho-L-homoserine. ATP + L-Homoserine <=> ADP + O-Phospho-L-homoserine (R01771, EC 2.7.1.39). Catalysed by homoserine kinase type II: thrB (NCTC10297_00351).
Step 5: O-Phospho-L-homoserine <=> L-Threonine. O-Phospho-L-homoserine + H2O <=> L-Threonine + Orthophosphate (R01466, EC 4.2.3.1). Catalysed by threonine synthase: thrC (NCTC10297_00515).

Pyrimidine deoxyribonucleotide biosynthesis, UDP => dTTP (module M00938, complete in this genome)
Step 1: UDP <=> dUDP. Reaction R02018 (nrdA, nrdB), as in step 7 of module M00053.
Step 2: dUDP <=> dUTP. Reaction R02331 (ndk), as in step 8 of module M00053.
Step 3: dUTP <=> dUMP. dUTP + H2O <=> dUMP + Diphosphate (R02100, EC 3.6.1.23). Catalysed by dUTP diphosphatase: dut (NCTC10297_01822).
Step 4: dUMP <=> dTMP. dUMP + 5,10-Methylenetetrahydrofolate <=> Dihydrofolate + dTMP (R02101, EC 2.1.1.45). Catalysed by thymidylate synthase: thyA (NCTC10297_01982).
Step 5: dTMP <=> dTDP. ATP + dTMP <=> ADP + dTDP (R02094, EC 2.7.4.9). Catalysed by dTMP kinase: tmk (NCTC10297_00799).
Step 6: dTDP <=> dTTP. ATP + dTDP <=> ADP + dTTP (R02093, EC 2.7.4.6). Catalysed by nucleoside-diphosphate kinase: ndk.

Ornithine biosynthesis, glutamate => ornithine (module M00028, complete in this genome)
Step 1: L-Glutamate <=> N-Acetyl-L-glutamate. Acetyl-CoA + L-Glutamate <=> CoA + N-Acetyl-L-glutamate (R00259, EC 2.3.1.1). Catalysed by glutamate N-acetyltransferase / amino-acid N-acetyltransferase: argJ (NCTC10297_01507); amino-acid N-acetyltransferase: argA (NCTC10297_00596).
Step 2: N-Acetyl-L-glutamate <=> N-Acetyl-L-glutamate 5-phosphate. ATP + N-Acetyl-L-glutamate <=> ADP + N-Acetyl-L-glutamate 5-phosphate (R02649, EC 2.7.2.8). Catalysed by acetylglutamate kinase: argB (NCTC10297_01823).
Step 3: N-Acetyl-L-glutamate 5-phosphate <=> N-Acetyl-L-glutamate 5-semialdehyde. N-Acetyl-L-glutamate 5-semialdehyde + Orthophosphate + NADP+ <=> N-Acetyl-L-glutamate 5-phosphate + NADPH + H+ (R03443, EC 1.2.1.38). Catalysed by N-acetyl-gamma-glutamyl-phosphate reductase: argC (NCTC10297_01636).
Step 4: N-Acetyl-L-glutamate 5-semialdehyde <=> N-Acetylornithine. N-Acetylornithine + 2-Oxoglutarate <=> N-Acetyl-L-glutamate 5-semialdehyde + L-Glutamate (R02283, EC 2.6.1.11). Catalysed by acetylornithine/N-succinyldiaminopimelate aminotransferase: argD.
Step 5: N-Acetylornithine <=> L-Ornithine. N-Acetylornithine + L-Glutamate <=> L-Ornithine + N-Acetyl-L-glutamate (R02282, EC 2.3.1.35). Catalysed by glutamate N-acetyltransferase / amino-acid N-acetyltransferase: argJ.

Guanine ribonucleotide biosynthesis, IMP => GDP,GTP (module M00050, complete in this genome)
Step 1: IMP <=> Xanthosine 5'-phosphate. IMP + NAD+ + H2O <=> Xanthosine 5'-phosphate + NADH + H+ (R01130, EC 1.1.1.205). Catalysed by IMP dehydrogenase: guaB (NCTC10297_01879).
Step 2: Xanthosine 5'-phosphate <=> GMP. ATP + Xanthosine 5'-phosphate + Ammonia <=> AMP + Diphosphate + GMP (R01230, EC 6.3.5.2). Catalysed by GMP synthase (glutamine-hydrolysing): guaA (NCTC10297_00500). Alternatively: ATP + Xanthosine 5'-phosphate + L-Glutamine + H2O <=> AMP + Diphosphate + GMP + L-Glutamate (R01231, EC 6.3.5.2). Catalysed by GMP synthase (glutamine-hydrolysing): guaA.
Step 3: GMP <=> GDP. ATP + GMP <=> ADP + GDP (R00332, EC 2.7.4.8). Catalysed by guanylate kinase: gmk (NCTC10297_00073).
Step 4: GDP <=> GTP. ATP + GDP <=> ADP + GTP (R00330, EC 2.7.4.6). Catalysed by nucleoside-diphosphate kinase: ndk.

Pyrimidine ribonucleotide biosynthesis, UMP => UDP/UTP,CDP/CTP (module M00052, complete in this genome)
Step 1: UMP <=> UDP. ATP + UMP <=> ADP + UDP (R00158, EC 2.7.4.22). Catalysed by uridylate kinase: pyrH (NCTC10297_01087).
Step 2: UDP <=> UTP. ATP + UDP <=> ADP + UTP (R00156, EC 2.7.4.6). Catalysed by nucleoside-diphosphate kinase: ndk.
Step 3: UTP <=> CTP. ATP + UTP + Ammonia <=> ADP + Orthophosphate + CTP (R00571, EC 6.3.4.2). Catalysed by CTP synthase: pyrG (NCTC10297_01055). Alternatively: ATP + UTP + L-Glutamine + H2O <=> ADP + Orthophosphate + CTP + L-Glutamate (R00573, EC 6.3.4.2). Catalysed by CTP synthase: pyrG.
Step 4: CTP <=> CDP. ATP + CDP <=> ADP + CTP (R00570, EC 2.7.4.6). Catalysed by nucleoside-diphosphate kinase: ndk.

Pentose phosphate pathway, non-oxidative phase, fructose-6P => ribose-5P (module M00007, complete in this genome)
Step 1: D-Fructose 6-phosphate + D-Glyceraldehyde 3-phosphate <=> D-Erythrose 4-phosphate + D-Xylulose 5-phosphate (R01067, EC 2.2.1.1). Catalysed by transketolase: tktA (NCTC10297_01086).
Step 2: D-Erythrose 4-phosphate + D-Fructose 6-phosphate <=> Sedoheptulose 7-phosphate + D-Glyceraldehyde 3-phosphate. Sedoheptulose 7-phosphate + D-Glyceraldehyde 3-phosphate <=> D-Erythrose 4-phosphate + D-Fructose 6-phosphate (R08575, EC 2.2.1.2). Catalysed by transaldolase: talB (NCTC10297_01616).
Step 3: Sedoheptulose 7-phosphate + D-Glyceraldehyde 3-phosphate <=> D-Ribose 5-phosphate + D-Xylulose 5-phosphate (R01641, EC 2.2.1.1). Catalysed by transketolase: tktA.
Step 4: D-Xylulose 5-phosphate <=> D-Ribulose 5-phosphate. D-Ribulose 5-phosphate <=> D-Xylulose 5-phosphate (R01529, EC 5.1.3.1). Catalysed by ribulose-phosphate 3-epimerase: rpe (NCTC10297_01260).
Step 5: D-Ribulose 5-phosphate <=> D-Ribose 5-phosphate. D-Ribose 5-phosphate <=> D-Ribulose 5-phosphate (R01056, EC 5.3.1.6). Catalysed by ribose 5-phosphate isomerase A: rpiA (NCTC10297_01255).

Coenzyme A biosynthesis, pantothenate => CoA (module M00120, complete in this genome)
Step 1: Pantothenate <=> D-4'-Phosphopantothenate. ATP + Pantothenate <=> ADP + D-4'-Phosphopantothenate (R03018, EC 2.7.1.33). Catalysed by type III pantothenate kinase: coaX (NCTC10297_00832).
Step 2: D-4'-Phosphopantothenate <=> (R)-4'-Phosphopantothenoyl-L-cysteine. CTP + D-4'-Phosphopantothenate + L-Cysteine <=> CMP + Diphosphate + (R)-4'-Phosphopantothenoyl-L-cysteine (R04231, EC 6.3.2.5). Catalysed by phosphopantothenoylcysteine decarboxylase / phosphopantothenate---cysteine ligase: coaBC (NCTC10297_00986).
Step 3: (R)-4'-Phosphopantothenoyl-L-cysteine <=> Pantetheine 4'-phosphate. (R)-4'-Phosphopantothenoyl-L-cysteine <=> Pantetheine 4'-phosphate + CO2 (R03269, EC 4.1.1.36). Catalysed by phosphopantothenoylcysteine decarboxylase / phosphopantothenate---cysteine ligase: coaBC.
Step 4: Pantetheine 4'-phosphate <=> Dephospho-CoA. ATP + Pantetheine 4'-phosphate <=> Diphosphate + Dephospho-CoA (R03035, EC 2.7.7.3). Catalysed by pantetheine-phosphate adenylyltransferase: coaD (NCTC10297_00701).
Step 5: Dephospho-CoA <=> CoA. ATP + Dephospho-CoA <=> ADP + CoA (R00130, EC 2.7.1.24). Catalysed by dephospho-CoA kinase: coaE (NCTC10297_00586).

Biotin biosynthesis, pimeloyl-ACP/CoA => biotin (module M00123, complete in this genome)
Step 1: Pimeloyl-[acyl-carrier protein] <=> 8-Amino-7-oxononanoate. Pimeloyl-[acyl-carrier protein] + L-Alanine <=> 8-Amino-7-oxononanoate + Acyl-carrier protein + CO2 (R10124, EC 2.3.1.47). Catalysed by 8-amino-7-oxononanoate synthase: bioF (NCTC10297_00346).
Step 2: New starting compound: Pimeloyl-CoA <=> 8-Amino-7-oxononanoate. Pimeloyl-CoA + L-Alanine <=> 8-Amino-7-oxononanoate + CoA + CO2 (R03210, EC 2.3.1.47). Catalysed by 8-amino-7-oxononanoate synthase: bioF.
Step 3: 8-Amino-7-oxononanoate <=> 7,8-Diaminononanoate. S-Adenosyl-L-methionine + 8-Amino-7-oxononanoate <=> S-Adenosyl-4-methylthio-2-oxobutanoate + 7,8-Diaminononanoate (R03231, EC 2.6.1.62). Catalysed by adenosylmethionine---8-amino-7-oxononanoate aminotransferase: bioA (NCTC10297_00347).
Step 4: 7,8-Diaminononanoate <=> Dethiobiotin. ATP + 7,8-Diaminononanoate + CO2 <=> ADP + Orthophosphate + Dethiobiotin (R03182, EC 6.3.3.3). Catalysed by dethiobiotin synthetase: bioD1 (NCTC10297_00344).
Step 5: Dethiobiotin <=> Biotin. Dethiobiotin + Sulfur donor + 2 S-Adenosyl-L-methionine + 2 e- + 2 H+ <=> Biotin + 2 L-Methionine + 2 5'-Deoxyadenosine (R01078, EC 2.8.1.6). Catalysed by biotin synthase: bioB (NCTC10297_00930).

Adenine ribonucleotide biosynthesis, IMP => ADP,ATP (module M00049, complete in this genome)
Step 1: IMP <=> N6-(1,2-Dicarboxyethyl)-AMP. GTP + IMP + L-Aspartate <=> GDP + Orthophosphate + N6-(1,2-Dicarboxyethyl)-AMP (R01135, EC 6.3.4.4). Catalysed by adenylosuccinate synthase: purA (NCTC10297_01672).
Step 2: N6-(1,2-Dicarboxyethyl)-AMP <=> AMP. N6-(1,2-Dicarboxyethyl)-AMP <=> Fumarate + AMP (R01083, EC 4.3.2.2). Catalysed by adenylosuccinate lyase: purB.
Step 3: AMP <=> ADP. ATP + AMP <=> 2 ADP (R00127, EC 2.7.4.3). Catalysed by adenylate kinase: adk (NCTC10297_01650).
Step 4: ADP <=> ATP. ATP + NDP <=> ADP + Nucleoside triphosphate (R00331, EC 2.7.4.6). Catalysed by nucleoside-diphosphate kinase: ndk.

CMP-KDO biosynthesis, ribulose-5P => CMP-KDO (module M00063, complete in this genome)
Step 1: D-Ribulose 5-phosphate <=> D-Arabinose 5-phosphate. D-Arabinose 5-phosphate <=> D-Ribulose 5-phosphate (R01530, EC 5.3.1.13). Catalysed by arabinose-5-phosphate isomerase: kdsD (NCTC10297_01737).
Step 2: D-Arabinose 5-phosphate <=> 3-Deoxy-D-manno-octulosonate 8-phosphate. 3-Deoxy-D-manno-octulosonate 8-phosphate + Orthophosphate <=> Phosphoenolpyruvate + D-Arabinose 5-phosphate + H2O (R03254, EC 2.5.1.55). Catalysed by 2-dehydro-3-deoxyphosphooctonate aldolase (KDO 8-P synthase): kdsA (NCTC10297_01056).
Step 3: 3-Deoxy-D-manno-octulosonate 8-phosphate <=> 3-Deoxy-D-manno-octulosonate. 3-Deoxy-D-manno-octulosonate 8-phosphate + H2O <=> 3-Deoxy-D-manno-octulosonate + Orthophosphate (R03350, EC 3.1.3.45). Catalysed by 3-deoxy-D-manno-octulosonate 8-phosphate phosphatase (KDO 8-P phosphatase): kdsC (NCTC10297_01736).
Step 4: 3-Deoxy-D-manno-octulosonate <=> CMP-3-deoxy-D-manno-octulosonate. CTP + 3-Deoxy-D-manno-octulosonate <=> Diphosphate + CMP-3-deoxy-D-manno-octulosonate (R03351, EC 2.7.7.38). Catalysed by 3-deoxy-manno-octulosonate cytidylyltransferase (CMP-KDO synthetase): kdsB (NCTC10297_01487).

Histidine degradation, histidine => N-formiminoglutamate => glutamate (module M00045, complete in this genome)
Step 1: L-Histidine <=> Urocanate. L-Histidine <=> Urocanate + Ammonia (R01168, EC 4.3.1.3). Catalysed by histidine ammonia-lyase: hutH (NCTC10297_00909).
Step 2: Urocanate <=> 4-Imidazolone-5-propanoate. 4-Imidazolone-5-propanoate <=> Urocanate + H2O (R02914, EC 4.2.1.49). Catalysed by urocanate hydratase: hutU (NCTC10297_00906).
Step 3: 4-Imidazolone-5-propanoate <=> N-Formimino-L-glutamate. 4-Imidazolone-5-propanoate + H2O <=> N-Formimino-L-glutamate (R02288, EC 3.5.2.7). Catalysed by imidazolonepropionase: hutI (NCTC10297_00912).
Step 4: N-Formimino-L-glutamate <=> N-Formyl-L-glutamate. Reaction R02286. No gene is listed for this step.
Step 5: N-Formyl-L-glutamate <=> L-Glutamate. Reaction R00525. No gene is listed for this step.
- Alternative to steps 4-5: N-Formimino-L-glutamate <=> L-Glutamate. N-Formimino-L-glutamate + H2O <=> L-Glutamate + Formamide (R02285, EC 3.5.3.8). Catalysed by formiminoglutamase: hutG (NCTC10297_00911).

Glycine cleavage system (module M00621, complete in this genome)
Step 1: Glycine + Lipoylprotein <=> [Protein]-S8-aminomethyldihydrolipoyllysine + CO2 (R03425, EC 1.4.4.2). Catalysed by glycine cleavage system P protein (glycine dehydrogenase): gcvP (NCTC10297_01839).
Step 2: [Protein]-S8-aminomethyldihydrolipoyllysine + Tetrahydrofolate <=> Dihydrolipoylprotein + 5,10-Methylenetetrahydrofolate + Ammonia (R04125, EC 2.1.2.10). Catalysed by glycine cleavage system T protein (aminomethyltransferase): gcvT (NCTC10297_01835).
Step 3: Dihydrolipoylprotein <=> Lipoylprotein. Dihydrolipoylprotein + NAD+ <=> Lipoylprotein + NADH + H+ (R03815, EC 1.8.1.4). Catalysed by dihydrolipoyl dehydrogenase: lpd.
Step 4: From the substrate of step 2: Glycine + Tetrahydrofolate <=> Ammonia + 5,10-Methylenetetrahydrofolate. Glycine + Tetrahydrofolate + NAD+ <=> 5,10-Methylenetetrahydrofolate + Ammonia + CO2 + NADH + H+ (R01221, EC 1.4.1.27). Catalysed by glycine cleavage system P protein (glycine dehydrogenase): gcvP; dihydrolipoyl dehydrogenase: lpd; glycine cleavage system T protein (aminomethyltransferase): gcvT; glycine cleavage system H protein: gcvH (NCTC10297_01837).

Leucine biosynthesis, 2-oxoisovalerate => 2-oxoisocaproate (module M00432, complete in this genome)
Step 1: 3-Methyl-2-oxobutanoic acid + Acetyl-CoA <=> alpha-Isopropylmalate. alpha-Isopropylmalate + CoA <=> Acetyl-CoA + 3-Methyl-2-oxobutanoic acid + H2O (R01213, EC 2.3.3.13). Catalysed by 2-isopropylmalate synthase: leuA (NCTC10297_01471).
Step 2: alpha-Isopropylmalate => (2R,3S)-3-Isopropylmalate. alpha-Isopropylmalate <=> 2-Isopropylmaleate + H2O (R03968, EC 4.2.1.33). Catalysed by 3-isopropylmalate/(R)-2-methylmalate dehydratase large subunit: leuC (NCTC10297_01519); 3-isopropylmalate/(R)-2-methylmalate dehydratase small subunit: leuD (NCTC10297_01513). Then: (2R,3S)-3-Isopropylmalate <=> 2-Isopropylmaleate + H2O (R04001, EC 4.2.1.33). Catalysed by 3-isopropylmalate/(R)-2-methylmalate dehydratase large subunit: leuC; 3-isopropylmalate/(R)-2-methylmalate dehydratase small subunit: leuD.
Step 3: (2R,3S)-3-Isopropylmalate <=> 4-Methyl-2-oxopentanoate. (2R,3S)-3-Isopropylmalate + NAD+ <=> (2S)-2-Isopropyl-3-oxosuccinate + NADH + H+ (R04426, EC 1.1.1.85). Catalysed by 3-isopropylmalate dehydrogenase: leuB (NCTC10297_01512). Then: 4-Methyl-2-oxopentanoate + CO2 <=> (2S)-2-Isopropyl-3-oxosuccinate (R01652). Non-enzymatic.

dTDP-L-Rha biosynthesis, Glc-1P => dTDP-L-Rha (module M00793, complete in this genome)
Step 1: D-Glucose 1-phosphate <=> dTDP-glucose. dTTP + D-Glucose 1-phosphate <=> Diphosphate + dTDP-glucose (R02328, EC 2.7.7.24). Catalysed by glucose-1-phosphate thymidylyltransferase: rmlA1 (NCTC10297_01235).
Step 2: dTDP-glucose <=> dTDP-4-oxo-6-deoxy-D-glucose. dTDP-glucose <=> dTDP-4-oxo-6-deoxy-D-glucose + H2O (R06513, EC 4.2.1.46). Catalysed by dTDP-glucose 4,6-dehydratase: rffG (NCTC10297_01237).
Step 3: dTDP-4-oxo-6-deoxy-D-glucose <=> dTDP-4-dehydro-beta-L-rhamnose (R06514, EC 5.1.3.13). Catalysed by dTDP-4-dehydrorhamnose 3,5-epimerase: rfbC (NCTC10297_01234).
Step 4: dTDP-4-dehydro-beta-L-rhamnose <=> dTDP-L-rhamnose. dTDP-L-rhamnose + NADP+ <=> dTDP-4-dehydro-beta-L-rhamnose + NADPH + H+ (R02777, EC 1.1.1.133). Catalysed by dTDP-4-dehydrorhamnose reductase: rfbD (NCTC10297_01236).

Lipoic acid biosynthesis, plants and bacteria, octanoyl-ACP => dihydrolipoyl-E2/H (module M00881, complete in this genome)
Step 1: Octanoyl-[acp] <=> [Lipoyl-carrier protein E2]-N6-octanoyl-L-lysine. Octanoyl-[acp] + Lipoyl-carrier protein E2 <=> [Lipoyl-carrier protein E2]-N6-octanoyl-L-lysine + Acyl-carrier protein (R12427, EC 2.3.1.181). Catalysed by lipoyl(octanoyl) transferase: lipB (NCTC10297_01589).
Step 2: [Lipoyl-carrier protein E2]-N6-octanoyl-L-lysine <=> Enzyme N6-(dihydrolipoyl)lysine. [Lipoyl-carrier protein E2]-N6-octanoyl-L-lysine + [Fe-S] cluster scaffold protein carrying a [4Fe-4S]2+ cluster + 2 S-Adenosyl-L-methionine + 2 Reduced [2Fe-2S] ferredoxin + 8 H+ <=> Enzyme N6-(dihydrolipoyl)lysine + [Fe-S] cluster scaffold protein + 2 Hydrogen sulfide + 4 Fe2+ + 2 L-Methionine + 2 5'-Deoxyadenosine + 2 Oxidized [2Fe-2S] ferredoxin (R12423, EC 2.8.1.8). Catalysed by lipoyl synthase: lipA (NCTC10297_00018).
Step 3: From the substrate of step 1: Octanoyl-[acp] <=> [Glycine cleavage system H]-N6-octanoyl-L-lysine. Octanoyl-[acp] + Glycine cleavage system H <=> [Glycine cleavage system H]-N6-octanoyl-L-lysine + Acyl-carrier protein (R12428, EC 2.3.1.181). Catalysed by lipoyl(octanoyl) transferase: lipB.
Step 4: [Glycine cleavage system H]-N6-octanoyl-L-lysine <=> Dihydrolipoylprotein. [Glycine cleavage system H]-N6-octanoyl-L-lysine + [Fe-S] cluster scaffold protein carrying a [4Fe-4S]2+ cluster + 2 S-Adenosyl-L-methionine + 2 Reduced [2Fe-2S] ferredoxin + 8 H+ <=> Dihydrolipoylprotein + [Fe-S] cluster scaffold protein + 2 Hydrogen sulfide + 4 Fe2+ + 2 L-Methionine + 2 5'-Deoxyadenosine + 2 Oxidized [2Fe-2S] ferredoxin (R12424, EC 2.8.1.8). Catalysed by lipoyl synthase: lipA.

UDP-MurNAc biosynthesis, anhMurNAc => UDP-MurNAc (module M00996, complete in this genome)
Step 1: 1,6-Anhydro-N-acetyl-beta-muramate <=> N-Acetylmuramic acid 6-phosphate. ATP + 1,6-Anhydro-N-acetyl-beta-muramate + H2O <=> ADP + N-Acetylmuramic acid 6-phosphate (R12755, EC 2.7.1.170). Catalysed by anhydro-N-acetylmuramic acid kinase: anmK (NCTC10297_00528).
Step 2: N-Acetylmuramic acid 6-phosphate <=> N-Acetylmuramate. N-Acetylmuramic acid 6-phosphate + H2O <=> N-Acetylmuramate + Orthophosphate (R11785, EC 3.1.3.105). Catalysed by N-acetyl-D-muramate 6-phosphate phosphatase: gph_2 (NCTC10297_00374).
Step 3: N-Acetylmuramate <=> N-Acetylmuramic acid alpha-1-phosphate. N-Acetylmuramate + ATP <=> N-Acetylmuramic acid alpha-1-phosphate + ADP (R11024, EC 2.7.1.221). Catalysed by N-acetylmuramate 1-kinase: NCTC10297_01400.
Step 4: N-Acetylmuramic acid alpha-1-phosphate <=> UDP-N-acetylmuramate. N-Acetylmuramic acid alpha-1-phosphate + UTP <=> UDP-N-acetylmuramate + Diphosphate (R11025, EC 2.7.7.99). Catalysed by N-acetyl-alpha-D-muramate 1-phosphate uridylyltransferase: rfbF (NCTC10297_01401).

Serine biosynthesis, glycerate-3P => serine (module M00020, complete in this genome)
Step 1: 3-Phospho-D-glycerate <=> 3-Phosphonooxypyruvate. 3-Phospho-D-glycerate + NAD+ <=> 3-Phosphonooxypyruvate + NADH + H+ (R01513, EC 1.1.1.95). Catalysed by D-3-phosphoglycerate dehydrogenase / 2-oxoglutarate reductase: serA (NCTC10297_00821).
Step 2: 3-Phosphonooxypyruvate <=> O-Phospho-L-serine. O-Phospho-L-serine + 2-Oxoglutarate <=> 3-Phosphonooxypyruvate + L-Glutamate (R04173, EC 2.6.1.52). Catalysed by phosphoserine aminotransferase: serC (NCTC10297_01479).
Step 3: O-Phospho-L-serine <=> L-Serine. O-Phospho-L-serine + H2O <=> L-Serine + Orthophosphate (R00582, EC 3.1.3.3). Catalysed by phosphoserine phosphatase: serB (NCTC10297_00932).

Phenylalanine biosynthesis, chorismate => phenylpyruvate => phenylalanine (module M00024, complete in this genome)
Step 1: Chorismate <=> Prephenate (R01715, EC 5.4.99.5). Catalysed by chorismate mutase / prephenate dehydratase: pheA (NCTC10297_01615).
Step 2: Prephenate <=> Phenylpyruvate. Prephenate <=> Phenylpyruvate + H2O + CO2 (R01373, EC 4.2.1.51). Catalysed by chorismate mutase / prephenate dehydratase: pheA.
Step 3: Phenylpyruvate <=> L-Phenylalanine. L-Phenylalanine + 2-Oxoglutarate <=> Phenylpyruvate + L-Glutamate (R00694, EC 2.6.1.57, 2.6.1.9). Catalysed by histidinol-phosphate aminotransferase: hisC; aromatic-amino-acid transaminase: tyrB (NCTC10297_00369).

Tyrosine biosynthesis, chorismate => arogenate => tyrosine (module M00040, complete in this genome)
Step 1: Chorismate <=> Prephenate. Reaction R01715 (pheA), as in step 1 of module M00024.
Step 2: Prephenate <=> L-Arogenate. Oxaloacetate + L-Arogenate <=> L-Aspartate + Prephenate (R01731, EC 2.6.1.57). Catalysed by aromatic-amino-acid transaminase: tyrB.
Step 3: L-Arogenate <=> L-Tyrosine. L-Arogenate + NAD+ <=> L-Tyrosine + CO2 + NADH + H+ (R00732, EC 1.3.1.43). Catalysed by cyclohexadieny/prephenate dehydrogenase / 3-phosphoshikimate 1-carboxyvinyltransferase: aroA.

Phosphatidylethanolamine (PE) biosynthesis, PA => PS => PE (module M00093, complete in this genome)
Step 1: Phosphatidate <=> CDP-diacylglycerol. CTP + Phosphatidate <=> Diphosphate + CDP-diacylglycerol (R01799, EC 2.7.7.41). Catalysed by phosphatidate cytidylyltransferase: cdsA (NCTC10297_01090).
Step 2: CDP-diacylglycerol <=> Phosphatidylserine. CDP-diacylglycerol + L-Serine <=> CMP + Phosphatidylserine (R01800, EC 2.7.8.8). Catalysed by CDP-diacylglycerol---serine O-phosphatidyltransferase: NCTC10297_00867.
